One subsystem of Pseudomonas_E_qingdaonensis_S5_bc5_testmultiplegenomes (TheMEMOLab/SalmonMicrobialGenomeAtlas_SMGA), a genome-scale metabolic model of an organism or community that the file does not name: 15 reactions and 37 genes.
The model file names no subsystems; reactions are grouped by the subsystem or pathway that their identifiers have in BiGG, VMH, KEGG or MetaCyc, so a group may be only a fragment of its pathway.

reaction | equation | compartment | EC | gene rule | PMID
hydrogen peroxide hydrogen peroxide oxidoreductase | 2 H2O + O2 → 2 Hydrogen peroxide | cytosol | 1.11.1.21, 1.11.1.6 | (Pseudomonas_E_qingdaonensis_S5_bc5__testmultiplegenomes.RAST.CDS.1475 or Pseudomonas_E_qingdaonensis_S5_bc5__testmultiplegenomes.RAST.CDS.1474 or Pseudomonas_E_qingdaonensis_S5_bc5__testmultiplegenomes.RAST.CDS.1476) or (Pseudomonas_E_qingdaonensis_S5_bc5__testmultiplegenomes.RAST.CDS.4516 or Pseudomonas_E_qingdaonensis_S5_bc5__testmultiplegenomes.RAST.CDS.4517) or Pseudomonas_E_qingdaonensis_S5_bc5__testmultiplegenomes.RAST.CDS.5371 | -
4 hydroxy 2 oxoglutarate glyoxylate lyase pyruvate forming | 4 Hydroxy 2 oxoglutarate ⇌ Glyoxylate + Pyruvate | cytosol | 4.1.3.16, 4.1.3.42 | Pseudomonas_E_qingdaonensis_S5_bc5__testmultiplegenomes.RAST.CDS.292 and Pseudomonas_E_qingdaonensis_S5_bc5__testmultiplegenomes.RAST.CDS.292 | -
glyoxylate carboxy lyase dimerizing tartronate semialdehyde forming | H+ + 2 Glyoxylate → CO2 + 2-Hydroxy-3-oxopropanoate | cytosol | 4.1.1.47 | Pseudomonas_E_qingdaonensis_S5_bc5__testmultiplegenomes.RAST.CDS.1007 or Pseudomonas_E_qingdaonensis_S5_bc5__testmultiplegenomes.RAST.CDS.1008 | -
hydroxypyruvate aldose ketose isomerase | Hydroxypyruvate ⇌ 2-Hydroxy-3-oxopropanoate | cytosol | 5.3.1.22 | Pseudomonas_E_qingdaonensis_S5_bc5__testmultiplegenomes.RAST.CDS.1006 | -
Glycerate NAD plus oxidoreductase | Nicotinamide adenine dinucleotide + glyc_R ⇌ H+ + 2-Hydroxy-3-oxopropanoate + Nicotinamide adenine dinucleotide - reduced | cytosol | 1.1.1.60 | Pseudomonas_E_qingdaonensis_S5_bc5__testmultiplegenomes.RAST.CDS.1005 | -
Glycerate NADP plus oxidoreductase | Nicotinamide adenine dinucleotide phosphate + glyc_R ⇌ H+ + 2-Hydroxy-3-oxopropanoate + Nicotinamide adenine dinucleotide phosphate - reduced | cytosol | 1.1.1.60 | Pseudomonas_E_qingdaonensis_S5_bc5__testmultiplegenomes.RAST.CDS.1005 | -
glycolate NADP plus oxidoreductase | H+ + Glyoxylate + Nicotinamide adenine dinucleotide phosphate - reduced → Nicotinamide adenine dinucleotide phosphate + Glycolate | cytosol | 1.1.1.26, 1.1.1.79 | Pseudomonas_E_qingdaonensis_S5_bc5__testmultiplegenomes.RAST.CDS.4113 or Pseudomonas_E_qingdaonensis_S5_bc5__testmultiplegenomes.RAST.CDS.4113 | -
Glycolate oxygen 2 oxidoreductase | O2 + Glycolate → Hydrogen peroxide + Glyoxylate | cytosol | 1.1.3.15 | Pseudomonas_E_qingdaonensis_S5_bc5__testmultiplegenomes.RAST.CDS.2940 or Pseudomonas_E_qingdaonensis_S5_bc5__testmultiplegenomes.RAST.CDS.2939 or Pseudomonas_E_qingdaonensis_S5_bc5__testmultiplegenomes.RAST.CDS.2938 | -
Glycolate NAD plus oxidoreductase | H+ + Glyoxylate + Nicotinamide adenine dinucleotide - reduced → Nicotinamide adenine dinucleotide + Glycolate | cytosol | 1.1.1.26, 1.1.1.29, 1.1.99.14 | Pseudomonas_E_qingdaonensis_S5_bc5__testmultiplegenomes.RAST.CDS.4113 | -
isocitrate glyoxylate lyase succinate forming | Isocitrate → Glyoxylate + Succinate | cytosol | 4.1.3.1 | Pseudomonas_E_qingdaonensis_S5_bc5__testmultiplegenomes.RAST.CDS.2823 | -
10 Formyltetrahydrofolate amidohydrolase | H2O + 10-Formyltetrahydrofolate → H+ + Formate + 5,6,7,8-Tetrahydrofolate | cytosol | 3.5.1.10 | Pseudomonas_E_qingdaonensis_S5_bc5__testmultiplegenomes.RAST.CDS.4718 or Pseudomonas_E_qingdaonensis_S5_bc5__testmultiplegenomes.RAST.CDS.3936 | -
Formate NAD plus oxidoreductase | Nicotinamide adenine dinucleotide + Formate → CO2 + Nicotinamide adenine dinucleotide - reduced | cytosol | 1.17.1.9, 1.2.1.2 | (Pseudomonas_E_qingdaonensis_S5_bc5__testmultiplegenomes.RAST.CDS.4503 or Pseudomonas_E_qingdaonensis_S5_bc5__testmultiplegenomes.RAST.CDS.2514) or (Pseudomonas_E_qingdaonensis_S5_bc5__testmultiplegenomes.RAST.CDS.4508 or Pseudomonas_E_qingdaonensis_S5_bc5__testmultiplegenomes.RAST.CDS.4505 or Pseudomonas_E_qingdaonensis_S5_bc5__testmultiplegenomes.RAST.CDS.4506 or Pseudomonas_E_qingdaonensis_S5_bc5__testmultiplegenomes.RAST.CDS.4507) or (Pseudomonas_E_qingdaonensis_S5_bc5__testmultiplegenomes.RAST.CDS.5582 or Pseudomonas_E_qingdaonensis_S5_bc5__testmultiplegenomes.RAST.CDS.5581) or Pseudomonas_E_qingdaonensis_S5_bc5__testmultiplegenomes.RAST.CDS.2512 or (Pseudomonas_E_qingdaonensis_S5_bc5__testmultiplegenomes.RAST.CDS.4504 or Pseudomonas_E_qingdaonensis_S5_bc5__testmultiplegenomes.RAST.CDS.2513) | -
glycolaldehyde NAD plus oxidoreductase | H2O + Nicotinamide adenine dinucleotide + Glycolaldehyde → 2 H+ + Nicotinamide adenine dinucleotide - reduced + Glycolate | cytosol | 1.2.1.21 | Pseudomonas_E_qingdaonensis_S5_bc5__testmultiplegenomes.RAST.CDS.2948 | -
2 Phosphoglycolate phosphohydrolase | H2O + 2-Phosphoglycolate → Phosphate + Glycolate | cytosol | 3.1.3.18 | (Pseudomonas_E_qingdaonensis_S5_bc5__testmultiplegenomes.RAST.CDS.5345 or Pseudomonas_E_qingdaonensis_S5_bc5__testmultiplegenomes.RAST.CDS.4595) or Pseudomonas_E_qingdaonensis_S5_bc5__testmultiplegenomes.RAST.CDS.3484 or Pseudomonas_E_qingdaonensis_S5_bc5__testmultiplegenomes.RAST.CDS.3484 or (Pseudomonas_E_qingdaonensis_S5_bc5__testmultiplegenomes.RAST.CDS.3345 or Pseudomonas_E_qingdaonensis_S5_bc5__testmultiplegenomes.RAST.CDS.3346) | -
L glutamate ferredoxin oxidoreductase transaminating | 2 H+ + 2-Oxoglutarate + L-Glutamine + 2 Reduced ferredoxin → 2 L-Glutamate + 2 Oxidized ferredoxin | cytosol | 1.4.7.1 | Pseudomonas_E_qingdaonensis_S5_bc5__testmultiplegenomes.RAST.CDS.5615 or Pseudomonas_E_qingdaonensis_S5_bc5__testmultiplegenomes.RAST.CDS.3783 | -

Subsystem: Glyoxylate and dicarboxylate metabolism